One subsystem of yli (kcorreia/cobrapy), a genome-scale metabolic model of an organism or community that the file does not name: 23 reactions.

- L-Glutamate 5-semialdehyde + H2O + NAD+ -> L-Glutamate + 2 H+ + NADH in the mitochondrion. L-Glutamate 5-semialdehyde:NAD+ oxidoreductase, no gene assigned.
- Acetyl-CoA + L-Glutamate -> N-Acetyl-L-glutamate + CoA + H+ in the mitochondrion. acetyl-CoA:L-glutamate N-acetyltransferase, no gene assigned.
- N2-Acetyl-L-ornithine + L-Glutamate <-> N-Acetyl-L-glutamate + Ornithine in the mitochondrion. N2-Acetyl-L-ornithine:L-glutamate N-acetyltransferase, no gene assigned.
- N-Acetyl-L-glutamate + ATP -> N-Acetyl-L-glutamyl 5-phosphate + ADP in the mitochondrion. ATP:N-acetyl-L-glutamate 5-phosphotransferase, no gene assigned.
- N-Acetyl-L-glutamyl 5-phosphate + H+ + NADPH -> N-Acetyl-L-glutamate 5-semialdehyde + NADP+ + Phosphate in the mitochondrion. N-Acetyl-L-glutamate-5-semialdehyde:NADP+ 5-oxidoreductase (phosphrylating), no gene assigned.
- N-Acetyl-L-glutamate 5-semialdehyde + L-Glutamate -> N2-Acetyl-L-ornithine + 2-Oxoglutarate in the mitochondrion. N2-Acetyl-L-ornithine:2-oxoglutarate aminotransferase, no gene assigned.
- Carbamoyl phosphate + Ornithine -> L-Citrulline + H+ + Phosphate in the mitochondrion. Carbamoyl-phosphate:L-ornithine carbamoyltransferase, no gene assigned.
- Agmatine + H2O -> Putrescine + Urea in the cytosol. Agmatine amidinohydrolase, no gene assigned.
- ATP + Bicarbonate + Urea <-> ADP + Allophanate + H+ + Phosphate in the cytosol. Urea:carbon-dioxide ligase (ADP-forming), no gene assigned.
- Allophanate + 3 H+ + H2O -> 2 CO2 + 2 Ammonium in the cytosol. urea-1-carboxylate amidohydrolase, no gene assigned.
- 4-Aminobutanal + H2O + NAD+ -> 4-Aminobutanoate + 2 H+ + NADH in the cytosol. 4-aminobutanal:NAD+ 1-oxidoreductase; 4-aminobutyraldehyde:NAD+ oxidoreductase, no gene assigned.
- S-Adenosylmethioninamine + Spermidine <-> 5-Methylthioadenosine + H+ + Spermine in the cytosol. S-adenosylmethioninamine:spermidine 3-aminopropyltransferase, no gene assigned.
- L-Aspartate + ATP + L-Citrulline <-> AMP + N(omega)-(L-Arginino)succinate + H+ + Diphosphate in the cytosol. L-Citrulline:L-aspartate ligase (AMP-forming), no gene assigned.
- N(omega)-(L-Arginino)succinate <-> L-Arginine + Fumarate in the cytosol. 2-(Nomega-L-arginino)succinate arginine-lyase (fumarate-forming), no gene assigned.
- L-Arginine + H2O -> Ornithine + Urea in the cytosol. L-Arginine amidinohydrolase, no gene assigned.
- 2-Oxoglutarate + Ornithine -> L-Glutamate 5-semialdehyde + L-Glutamate in the cytosol. L-Ornithine:2-oxo-acid aminotransferase, no gene assigned.
- L-Glutamate 5-semialdehyde <-> 1-Pyrroline-5-carboxylate + H+ + H2O in the cytosol. NO NAME, no gene assigned.
- 1-Pyrroline-5-carboxylate + 2 H+ + NADPH -> NADP+ + L-Proline in the cytosol. L-Proline:NADP+ 5-oxidoreductase, no gene assigned.
- NAD+ + L-Proline -> 1-Pyrroline-5-carboxylate + 2 H+ + NADH in the cytosol. L-Proline:NAD+ 5-oxidoreductase, no gene assigned.
- 1-Pyrroline-5-carboxylate + 2 H2O + NAD+ -> L-Glutamate + H+ + NADH in the cytosol. (S)-1-pyrroline-5-carboxylate:NAD+ oxidoreductase, no gene assigned.
- ATP + L-Glutamate -> ADP + L-Glutamate 5-phosphate in the cytosol. ATP:L-glutamate 5-phosphotransferase, no gene assigned.
- L-Glutamate 5-phosphate + H+ + NADPH -> L-Glutamate 5-semialdehyde + NADP+ + Phosphate in the cytosol. L-glutamate-5-semialdehyde:NADP+ 5-oxidoreductase (phosphorylating), no gene assigned.
- H+ + Ornithine -> CO2 + Putrescine in the cytosol. L-ornithine carboxy-lyase (putrescine-forming), no gene assigned.

Subsystem: Arginine and proline metabolism